Phosphotransferase system (PTS) - Shewanella putrefaciens 200
KEGG pathway shp02060
Organism: Shewanella putrefaciens 200 (Prokaryotes > Bacteria > other Gammaproteobacteria > Shewanella)
The steps and any description are KEGG's general ones. This genome's genes are matched to them by orthology.
Class: Environmental Information Processing > Membrane transport

The phosphoenolpyruvate (PEP)-dependent phosphotransferase system (PTS) is a major mechanism used by bacteria for uptake of carbohydrates, particularly hexoses, hexitols, and disaccharides, where the source of energy is from PEP. The PTS consists of two general components, enzyme I (EI) and histidine phosphocarrier protein (HPr), and of membrane-bound sugar specific permeases (enzymes II). Each enzyme II (EII) complex consists of one or two hydrophobic integral membrane domains (domains C and D) and two hydrophilic domains (domains A and B). EII complexes may exist as distinct proteins or as a single multidomain protein. The PTS catalyzes the uptake of carbohydrates and their conversion into their respective phosphoesters during transport. There are four successive phosphoryl transfers in the PTS. Initial autophosphorylation of EI, using PEP as a substrate, is followed by transfer of the phosphoryl group from EI to HPr. EIIA catalyzes the self-phosphoryl transfer from HPr after which the phosphoryl group is transferred to histidine or cysteine residues of EIIB. The sugar is transported through the membrane-bound EIIC and is phosphorylated by the appropriate sugar-specific EIIB.

Interactions and regulation (reference wiring, genes placed by orthology):
Sput200_1891 [ptsI] activates Sput200_1892 [ptsH] by phosphorylation.
Sput200_1892 [ptsH] activates the complex of Sput200_1890 [crr] + Sput200_1352 [ptsG] and Sput200_1890 [crr] by phosphorylation.
The complex of Sput200_1890 [crr] + Sput200_1352 [ptsG] is linked to D-Glucose 6-phosphate (relation type not given).
Sput200_1890 [crr] is linked to Maltose 6'-phosphate/D-Glucose 6-phosphate (relation type not given).
Sput200_1890 [crr] is linked to Arbutin 6-phosphate/Salicin 6-phosphate/6-Phospho-beta-D-glucosyl-(1,4)-D-glucose (relation type not given).
Sput200_1890 [crr] is linked to N-Acetylmuramic acid 6-phosphate (relation type not given).
Sput200_1890 [crr] is linked to alpha,alpha'-Trehalose 6-phosphate (relation type not given).
D-Glucose is linked to the complex of Sput200_1890 [crr] + Sput200_1352 [ptsG] (relation type not given).
Maltose/D-Glucose is linked to Sput200_1890 [crr] (relation type not given).
Sput200_1148 [ptsP] activates Sput200_0641 [ptsO] by phosphorylation.
Sput200_0641 [ptsO] activates Sput200_0643 [ptsN] by phosphorylation.
Arbutin/Salicin/Cellobiose is linked to Sput200_1890 [crr] (relation type not given).
Nitrogen is linked to Sput200_0643 [ptsN] (relation type not given).
alpha,alpha-Trehalose is linked to Sput200_1890 [crr] (relation type not given).
N-Acetylmuramate is linked to Sput200_1890 [crr] (relation type not given).

Genes:
Sput200_1891: phosphoenolpyruvate-protein phosphotransferase [K08483; EC 2.7.3.9]
Sput200_1892: Phosphotransferase system, phosphocarrier protein HPr [K02784]
Sput200_1890: PTS system, glucose subfamily, IIA subunit [K02777; EC 2.7.1.-]
Sput200_1352: PTS system, glucose-like IIB subunint [K02779; EC 2.7.1.199]
Sput200_1148: PTSINtr with GAF domain, PtsP [K08484; EC 2.7.3.9]
Sput200_0641: Phosphotransferase system, phosphocarrier protein HPr [K08485]
Sput200_0643: putative PTS IIA-like nitrogen-regulatory protein PtsN [K02806; EC 2.7.1.-]
